EMBL GEMs Staphylococcus warneri SG1: Glyoxylate Metabolism
Organism: Staphylococcus warneri SG1
4 reactions and 3 genes.
The model file names no subsystems; reactions are grouped by the subsystem or pathway that their identifiers have in BiGG, VMH, KEGG or MetaCyc, so a group may be only a fragment of its pathway.

- 2 Glyoxylate + H+ => 2-Hydroxy-3-oxopropanoate + CO2 in the cytosol. Glyoxalate carboligase (EC 4.1.1.47), no gene assigned.
- ATP + (R)-Glycerate => 3-Phospho-D-glycerate + ADP + H+ in the cytosol. Glycerate kinase (EC 2.7.1.31), encoded by WP_015364718.1 or WP_015365276.1.
- Glyoxylate + H+ + NADH => Glycolate + NAD+ in the cytosol. Glycolate dehydrogenase (NAD) (EC 1.1.1.79), encoded by WP_002466115.1.
- Glyoxylate + H+ + NADPH => Glycolate + NADP+ in the cytosol. Glycolate dehydrogenase (NADP) (EC 1.1.1.79), encoded by WP_002466115.1.